One subsystem of Gut microbiome atlas model msp_0071, a genome-scale metabolic model of Roseburia hominis (metagenomic species pangenome msp_0071): 25 reactions.
The model file names no subsystems; reactions are grouped by the subsystem or pathway that their identifiers have in BiGG, VMH, KEGG or MetaCyc, so a group may be only a fragment of its pathway.

1. serine O-acetyltransferase, EC 2.3.1.30
   Acetyl-CoA + L-Serine => CoA + O-Acetyl-L-serine  (cytosol)

2. O3-Acetyl-L-serine acetate-lyase (adding hydrogen sulfide), EC 2.5.1.47, 2.5.1.65, 4.2.99.8
   H2S + O-Acetyl-L-serine => Acetate + H+ + L-Cysteine  (cytosol)

3. O-Acetyl-L-homoserine succinate-lyase (adding cysteine), EC 2.5.1.49, 4.2.99.9
   L-Cysteine + O-Acetyl-L-homoserine <=> Acetate + Cystathionine  (cytosol)

4. L-Cysteine L-homocysteine-lyase (deaminating), EC 4.1.99.1, 4.4.1.1, 4.4.1.8
   H2O + L-Cysteine => NH3 + Pyruvate + H2S  (cytosol)

5. L-Cystine Lysteine-lyase (deaminating), EC 4.4.1.1, 4.4.1.8
   H2O + L-Cystine <=> NH3 + Pyruvate + Thiocysteine  (cytosol)

6. O-Acetyl-L-homoserine acetate-lyase (adding methanethiol), EC 2.5.1.49, 4.2.99.8, 4.2.99.10
   H2S + O-Acetyl-L-homoserine => Acetate + H+ + Homocysteine  (cytosol)

7. 5-Methyltetrahydrofolate:L-homocysteine S-methyltransferase, EC 2.1.1.13, 2.1.1.14
   5-Methyltetrahydrofolate + Homocysteine => L-Methionine + Tetrahydrofolate  (cytosol)

8. ATP:L-methione S-adenosyltransferase, EC 2.5.1.6
   H2O + ATP + L-Methionine <=> Phosphate + PPi + S-Adenosyl-L-methionine  (cytosol)

9. S-Adenosyl-L-methionine:DNA (cytosine-5-)-methyltransferase, EC 2.1.1.37
   S-Adenosyl-L-methionine + DNA cytosine => S-Adenosyl-homocysteine + H+ + DNA 5-methylcytosine  (cytosol)

10. S-Adenosyl-L-homocysteine homocysteinylribohydrolase, EC 3.2.2.9
   H2O + S-Adenosyl-homocysteine <=> Adenine + S-Ribosylhomocysteine  (cytosol)

11. Methylthioadenosine methylthioribohydrolase, EC 3.2.2.16, 3.2.2.9
   H2O + 5-Methylthioadenosine <=> Adenine + 5-Methylthio-D-ribose  (cytosol)

12. L-Methionine methanethiol-lyase (deaminating), EC 4.4.1.11
   H2O + L-Methionine <=> NH3 + 2-Oxobutyrate + MTTL  (cytosol)

13. 5-Methyltetrahydropteroyltri-L-glutamate:L-homocysteine, EC 2.1.1.14
   5-Methyltetrahydropteroyltri-L-glutamate + Homocysteine => L-Methionine + Tetrahydropteroyltri-L-glutamate  (cytosol)

14. O-Succinyl-L-homoserine succinate-lyase (adding cysteine), EC 2.5.1.48, 4.2.99.9, 2.5.1.-
   H2S + O-Succinyl-L-homoserine => Succinate + H+ + Homocysteine  (cytosol)

15. L-Cysteine:2-oxoglutarate aminotransferase, EC 2.6.1.3, 2.6.1.1
   2-Oxoglutarate + L-Cysteine <=> L-Glutamate + Mercaptopyruvate  (cytosol)

16. L-Cysteate:2-oxoglutarate aminotransferase, EC 2.6.1.1
   2-Oxoglutarate + L-Cysteate <=> L-Glutamate + 3-Sulfopyruvate  (cytosol)

17. 3-Sulfino-L-alanine:2-oxoglutarate aminotransferase, EC 2.6.1.1
   L-Glutamate + 3-Sulfinopyruvate => 2-Oxoglutarate + 3-Sulfinoalanine  (cytosol)

18. 3-Mercaptolactate:NAD+ oxidoreductase, EC 1.1.1.27
   NADH + H+ + Mercaptopyruvate => NAD + 3-Mercaptolactate  (cytosol)

19. L-Serine hydro-lyase (deaminating), EC 4.3.1.17
   L-Serine <=> H2O + Dehydroalanine  (cytosol)

20. Acetyl-CoA:L-homoserine O-acetyltransferase, EC 2.3.1.31
   Acetyl-CoA + L-Homoserine => CoA + O-Acetyl-L-homoserine  (cytosol)

21. O-Acetyl-L-homoserine acetate-lyase (adding methanethiol), EC 2.5.1.49
   H2S2O3 + O-Acetyl-L-homoserine + trdrd => Acetate + Sulfite + Homocysteine + trdox  (cytosol)

22. Succinyl-CoA:L-homoserine O-succinyltransferase, EC 2.3.1.46
   Succinyl-CoA + L-Homoserine => CoA + O-Succinyl-L-homoserine  (cytosol)

23. O-Succinyl-L-homoserine succinate-lyase (adding cysteine), EC 2.5.1.48, 4.2.99.9
   H2O + O-Succinyl-L-homoserine => NH3 + Succinate + H+ + 2-Oxobutyrate  (cytosol)

24. S-Adenosylmethioninamine:putrescine 3-aminopropyltransferase, EC 2.5.1.16
   Putrescine + S-Adenosylmethioninamine => H+ + 5-Methylthioadenosine + Spermidine  (cytosol)

25. S-Adenosylmethioninamine:putrescine 3-aminopropyltransferase, EC 2.5.1.16, 2.5.1.22
   Spermidine + S-Adenosylmethioninamine => H+ + 5-Methylthioadenosine + Spermine  (cytosol)

Subsystem: Cysteine and methionine metabolism